16bestgem Ectocarpus sp7: complex N-linked glycan biosynthesis (vertebrates)
Organism: Ectocarpus
4 reactions and 22 genes.

reaction | equation | compartment | EC | gene rule | PMID
2.4.1.101-RXN | UDP-N-acetyl-α-D-glucosamine + Man5(GlcNAc)2-[protein] (isomer 5A1,2) -> H+ + Man5(GlcNAc)3-[protein] + UDP | cytosol | - | (Ec_08_002720_1 and Ec_08_002710_1 and Ec_08_002720_2) or (Ec_23_001370_1) or (Ec_08_002720_1 and Ec_08_002720_2) | -
GnTIV | UDP-N-acetyl-α-D-glucosamine + Man3(GlcNAc)4-[protein] -> a {β-D-GlcNAc-(1→2)-[β-D-GlcNAc-(1→4)]-α-D-Man-(1→3)-[β-D-GlcNAc-(1→2)-α-D-Man-(1→6)]-β-D-Man-(1→4)-β-D-GlcNAc-(1→4)-β-D-GlcNAc}-N-Asn-[protein] + UDP + H+ | cytosol | - | (Ec_25_001030_1) or (Ec_08_001370_1) or (Ec_07_001660_1) | -
GnTV | UDP-N-acetyl-α-D-glucosamine + a {β-D-GlcNAc-(1→2)-[β-D-GlcNAc-(1→4)]-α-D-Man-(1→3)-[β-D-GlcNAc-(1→2)-α-D-Man-(1→6)]-β-D-Man-(1→4)-β-D-GlcNAc-(1→4)-β-D-GlcNAc}-N-Asn-[protein] -> a {β-D-GlcNAc-(1→2)-[β-D-GlcNAc-(1→4)]-α-D-Man-(1→3)-[β-D-GlcNAc-(1→2)-[β-D-GlcNAc-(1→6)]-α-D-Man-(1→6)]-β-D-Man-(1→4)-β-D-GlcNAc-(1→4)-β-D-GlcNAc}-N-Asn-[protein] + H+ + UDP | cytosol | - | Ec_21_006420_1 | -
FucT | GDP-β-L-fucose + Man3(GlcNAc)4-[protein] -> an N4-{β-D-GlcNAc-(1→2)-α-D-Man-(1→3)-[β-D-GlcNAc-(1→2)-α-D-Man-(1→6)]-β-D-Man-(1→4)-β-D-GlcNAc-(1→4)-[α-L-Fuc-(1→6)]-β-D-GlcNAc}-N-Asn-[protein] + GDP + H+ | cytosol | - | (Ec_09_000340_3 and Ec_09_000340_1) or (Ec_12_003680_1 and Ec_12_003680_2) or (Ec_12_003570_1) or (Ec_23_002910_1 and Ec_23_002910_2) or (Ec_00_005310_1 and Ec_05_000200_1) or (Ec_12_003590_1) or (Ec_12_003660_1) or (Ec_06_010980_1) or (Ec_20_001600_1) or (Ec_09_000340_3 and Ec_06_010980_1 and Ec_12_003680_3 and Ec_23_002910_2 and Ec_12_003660_1 and Ec_09_000340_1 and Ec_12_003570_1 and Ec_20_001600_1 and Ec_12_003680_1 and Ec_00_005310_1 and Ec_05_000200_1 and Ec_12_003680_2 and Ec_12_003590_1 and Ec_23_002910_1) or (Ec_12_003680_3 and Ec_12_003660_1 and Ec_12_003570_1 and Ec_12_003680_1 and Ec_12_003680_2 and Ec_12_003590_1) or (Ec_12_003680_3 and Ec_12_003660_1 and Ec_12_003570_1 and Ec_12_003680_1 and Ec_00_005310_1 and Ec_05_000200_1 and Ec_12_003680_2 and Ec_12_003590_1) or (Ec_00_005310_1) or (Ec_05_000200_1) | -